One subsystem of Pantoea_sp_OXWO6B1 (RamanLab/Metabolic-Modelling-of-the-ISS-Microbiome), a genome-scale metabolic model of Pantoea sp. OXWO6B1: 10 reactions.
The model file names no subsystems; reactions are grouped by the subsystem or pathway that their identifiers have in BiGG, VMH, KEGG or MetaCyc, so a group may be only a fragment of its pathway.

- heptosyl-heptosyl-kdo2-lipidA + ATP → phospho-heptosyl-heptosyl-kdo2-lipidA + 4 H+ + ADP in the cytosol. LPS heptose kinase I (LPS core synthesis), no gene assigned.
- phospho-heptosyl-heptosyl-kdo2-lipidA + ADP-L-glycero-D-manno-heptose → ADP + heptosyl-phospho-heptosyl-heptosyl-kdo2-lipidA in the cytosol. heptosyltransferase III (LPS core synthesis), no gene assigned.
- ATP + heptosyl-phospho-heptosyl-heptosyl-kdo2-lipidA → ADP + phospho-heptosyl-phospho-heptosyl-heptosyl-kdo2-lipidA + H+ in the cytosol. LPS heptose kinase II (LPS core synthesis), no gene assigned.
- CMP-KDO + phospho-heptosyl-phospho-heptosyl-heptosyl-kdo2-lipidA → kdo-phospho-heptosyl-phospho-heptosyl-heptosyl-kdo2-lipidA + H+ + CMP in the cytosol. 3-deoxy-D-manno-octulosonic acid transferase III (LPS core biosynthesis), no gene assigned.
- dTDP-rhamnose + 4 H+ + kdo-phospho-heptosyl-phospho-heptosyl-heptosyl-kdo2-lipidA → dTDP + inner core oligosaccharide lipid A in the cytosol. rhamnosyltransferase I (LPS core biosynthesis), no gene assigned.
- UDP-glucose + inner core oligosaccharide lipid A → UDP + 4 H+ + glucosyl-inner core oligosaccharide lipid A in the cytosol. glucosyltransferase I (LPS core synthesis), no gene assigned.
- UDP-glucose + glucosyl-inner core oligosaccharide lipid A → UDP + galactosyl-glucosyl-inner core oligosaccharide lipid A in the cytosol. galactosyltransferase I (LPS core synthesis), no gene assigned.
- galactosyl-glucosyl-inner core oligosaccharide lipid A + UDP-glucose → glucosyl-galactosyl-glucosyl-inner core oligosaccharide lipid A + UDP in the cytosol. glucosyltransferase II (LPS core synthesis), no gene assigned.
- glucosyl-galactosyl-glucosyl-inner core oligosaccharide lipid A + UDP-glucose → UDP + glucosyl-glucosyl-galactosyl-glucosyl-inner core oligosaccharide lipid A in the cytosol. glucosyltransferase III (LPS core synthesis), no gene assigned.
- ADP-L-glycero-D-manno-heptose + glucosyl-glucosyl-galactosyl-glucosyl-inner core oligosaccharide lipid A → core oligosaccharide lipid A + ADP in the cytosol. heptosyltransferase IV (LPS core synthesis), no gene assigned.

Subsystem: Lipopolysaccharide Biosynthesis / Recycling